Path2Models BMID000000141534: N-Glycan biosynthesis
Organism: Desulfobulbus propionicus (strain ATCC 33891 / DSM 2032 / 1pr3)
1 reaction and 1 gene.
The model assigns no subsystems; reactions are grouped by the KEGG pathway of their KEGG reaction, so a group may be only a fragment of its pathway. Arrows are two-way because the pipeline did not curate directions.

- H(+) + GDP-alpha-D-mannose + Dolichyl phosphate <=> Dolichyl phosphate D-mannose + GDP(2-) in the intracellular. GDPmannose:dolichyl-phosphate O-beta-D-mannosyltransferase (EC 2.4.1.83), encoded by Despr_0345.